One subsystem of Lactobacillus reuteri MM4-1A (opencobra/cobratoolbox), a genome-scale metabolic model of Limosilactobacillus reuteri MM4-1A: 4 reactions and 2 genes.

1. Dimethylallyltranstransferase, EC 2.5.1.1
   Dimethylallyl diphosphate + Isopentenyl diphosphate -> Geranyl diphosphate + Diphosphate  (cytosol)
   Genes: 548485.3.peg.1507

2. Geranyltranstransferase, EC 2.5.1.10
   Geranyl diphosphate + Isopentenyl diphosphate -> Farnesyl diphosphate + Diphosphate  (cytosol)
   Genes: 548485.3.peg.1507

3. Farnesyltranstransferase, EC 2.5.1.29
   Farnesyl diphosphate + Isopentenyl diphosphate -> 2-trans,6-trans,10-trans-geranylgeranyl diphosphate(3-) + Diphosphate  (cytosol)
   Genes: 548485.3.peg.915

4. (R)-Mevalonate:NADP+ Oxidoreductase (Coa Acylating)
   Coenzyme A + (R)-mevalonate + 2 Nicotinamide adenine dinucleotide phosphate <-> 2 proton + Hydroxymethylglutaryl-CoA + 2 Nicotinamide adenine dinucleotide phosphate - reduced  (cytosol)

Subsystem: Cholesterol metabolism